AGORA2 Mycobacterium abscessus M156: Pyruvate metabolism
Organism: Mycobacterium abscessus M156
10 reactions and 26 genes.
Reactions are grouped by the subsystem they have in other AGORA2 strains.

reaction | equation | compartment | EC | gene rule | PMID
AACGLYDH: aldehyde dehydrogenase (aminoacetaldehyde, nad[c]) | Aminoacetaldehyde + H2O + NAD+ <-> Glycine + 2 H+ + NADH | cytoplasm | 1.2.1.3 | Y1S_RS0112630 or Y1S_RS0121025 or Y1S_RS0109305 or Y1S_RS0121535 or Y1S_RS0104195 or Y1S_RS0112920 or Y1S_RS0117615 or Y1S_RS0115545 or Y1S_RS0100605 or Y1S_RS0102720 | -
ALCD19: alcohol dehydrogenase (glycerol) | D-Glyceraldehyde + H+ + NADH <-> Glycerol + NAD+ | cytoplasm | 1.1.1.1 | Y1S_RS0113720 or Y1S_RS0113520 or Y1S_RS0121885 or Y1S_RS0110475 or Y1S_RS0115600 or Y1S_RS0112695 or Y1S_RS0100185 | -
DHAPT: Dihydroxyacetone phosphotransferase | glycerone + Phosphoenolpyruvate -> Dihydroxyacetone phosphate + Pyruvate | cytoplasm | 2.7.1.121 | Y1S_RS0115035 | -
POX: pyruvate oxidase | H2O + Pyruvate + Ubiquinone-8 -> Acetate + CO2 + Ubiquinol-8 | cytoplasm | 1.2.2.2 | Y1S_RS0124385 | -
ACKr: acetate kinase | Acetate + ATP <-> Acetyl phosphate + ADP | cytoplasm | 2.7.2.1 | Y1S_RS0103750 | -
ACYP_2: acylphosphatase (2) | Acetyl phosphate + H2O -> Acetate + H+ + phosphate | cytoplasm | 3.6.1.7 | Y1S_RS1000000126815 | -
PTAr: phosphotransacetylase | Acetyl-CoA + phosphate <-> Acetyl phosphate + CoA | cytoplasm | 2.3.1.8 | Y1S_RS0103745 | -
LCADi: Lactaldehyde Dehydrogenase | H2O + (S)-lactaldehyde + NAD+ -> 2 H+ + L-lactate + NADH | cytoplasm | 1.2.1.22 | Y1S_RS0112515 | -
GLYOX: Hydroxyacylglutathione Hydrolase | H2O + (R)-S-lactoylglutathionate(1-) -> Reduced glutathione + H+ + D-lactate | cytoplasm | 3.1.2.6 | Y1S_RS0121700 or Y1S_RS0103995 | -
LGTHL: Lactoylglutathione Lyase | Reduced glutathione + methylglyoxal -> (R)-S-lactoylglutathionate(1-) | cytoplasm | 4.4.1.5 | Y1S_RS0110335 | -

Genes: Y1S_RS0112630, Y1S_RS0121025, Y1S_RS0109305, Y1S_RS0121535, Y1S_RS0104195, Y1S_RS0112920, Y1S_RS0117615, Y1S_RS0115545, Y1S_RS0100605, Y1S_RS0102720, Y1S_RS0103750, Y1S_RS1000000126815, Y1S_RS0113720, Y1S_RS0113520, Y1S_RS0121885, Y1S_RS0110475, Y1S_RS0115600, Y1S_RS0112695, Y1S_RS0100185, Y1S_RS0115035, Y1S_RS0121700, Y1S_RS0103995, Y1S_RS0112515, Y1S_RS0110335, Y1S_RS0124385, Y1S_RS0103745